Transport, periplasmatic in Escherichia coli O104 H4 str 11 4632 C4 (part 5 of 6)
Subsystem of AGORA2 Escherichia coli O104 H4 str 11 4632 C4, a genome-scale metabolic model of Escherichia coli O104 H4 str 11 4632 C4, version 2.01. It holds 1159 reactions.

reaction | equation | compartment | EC | gene rule | PMID
MOPStex: 3-(n-Morpholino)Propanesulfonic Acid diffusion extracellular to periplasm | 3-(n-Morpholino)Propanesulfonic Acid [extracellular space] ⇌ 3-(n-Morpholino)Propanesulfonic Acid [periplasm] | several | - | - | -
MOPSabcpp: MOPS transport via ABC system, periplasmatic | ATP [cytosol] + H2O [cytosol] + 3-(n-Morpholino)Propanesulfonic Acid [periplasm] → ADP [cytosol] + H+ [cytosol] + 3-(n-Morpholino)Propanesulfonic Acid [cytosol] + phosphate [cytosol] | several | - | - | -
MQN7tepp: Menaquinone 7 secretion, periplasmatic | Menaquinone 7 [cytosol] → Menaquinone 7 [periplasm] | several | - | - | -
MQN7tex: Menaquinone 7 diffusion extracellular to periplasm | Menaquinone 7 [extracellular space] ⇌ Menaquinone 7 [periplasm] | several | - | - | -
MRPHN_3GLCtex: Morphine 3-Glucuronide diffusion extracellular to periplasm | Morphine 3-Glucuronide [extracellular space] ⇌ Morphine 3-Glucuronide [periplasm] | several | - | - | -
MRPHN_3GLCt2pp: Glucuronate transport in via proton symport Morphine 3-Glucuronide, periplasmatic | H+ [periplasm] + Morphine 3-Glucuronide [periplasm] → H+ [cytosol] + Morphine 3-Glucuronide [cytosol] | several | - | - | -
MRPHN_6GLCtex: Morphine 6-Glucuronide diffusion extracellular to periplasm | Morphine 6-Glucuronide [extracellular space] ⇌ Morphine 6-Glucuronide [periplasm] | several | - | - | -
MRPHN_6GLCt2pp: Glucuronate transport in via proton symport Morphine 6-Glucuronide, periplasmatic | H+ [periplasm] + Morphine 6-Glucuronide [periplasm] → H+ [cytosol] + Morphine 6-Glucuronide [cytosol] | several | - | - | -
MRPHNtepp: beta-glucuronidase reaction product export Morphine, periplasmatic | Morphine [cytosol] → Morphine [periplasm] | several | - | - | -
MRPHNtex: Morphine diffusion extracellular to periplasm | Morphine [extracellular space] ⇌ Morphine [periplasm] | several | - | - | -
MSO3tex: methanesulfonate diffusion extracellular to periplasm | methanesulfonate [extracellular space] ⇌ methanesulfonate [periplasm] | several | - | - | -
MSO3abcpp: methanesulfonate transport via ABC system (periplasm), periplasmatic | ATP [cytosol] + H2O [cytosol] + methanesulfonate [periplasm] → ADP [cytosol] + H+ [cytosol] + methanesulfonate [cytosol] + phosphate [cytosol] | several | - | - | -
MTHFTepp: Transport of Thf, Extracellular , periplasmatic | 5-Methyltetrahydrofolate [cytosol] → 5-Methyltetrahydrofolate [periplasm] | several | - | - | -
MTZ_GLCtex: Metronidazole Beta-D-Glucuronide diffusion extracellular to periplasm | Metronidazole Beta-D-Glucuronide [extracellular space] ⇌ Metronidazole Beta-D-Glucuronide [periplasm] | several | - | - | -
MTZ_GLCt2pp: Glucuronate transport in via proton symport Metronidazole Beta-D-Glucuronide, periplasmatic | H+ [periplasm] + Metronidazole Beta-D-Glucuronide [periplasm] → H+ [cytosol] + Metronidazole Beta-D-Glucuronide [cytosol] | several | - | - | -
MTZtepp: beta-glucuronidase reaction product export Metronidazole, periplasmatic | Metronidazole [cytosol] → Metronidazole [periplasm] | several | - | - | -
MTZtex: Metronidazole diffusion extracellular to periplasm | Metronidazole [extracellular space] ⇌ Metronidazole [periplasm] | several | - | - | -
NA1tex: Sodium diffusion extracellular to periplasm | Sodium [extracellular space] ⇌ Sodium [periplasm] | several | - | - | -
NACt2rpp: Nicotinic acid transport by proton symport reversible, periplasmatic | H+ [cytosol] + Nicotinate [cytosol] ⇌ H+ [periplasm] + Nicotinate [periplasm] | several | - | - | -
NACtex: Nicotinate diffusion extracellular to periplasm | Nicotinate [extracellular space] ⇌ Nicotinate [periplasm] | several | - | - | -
NAt3_1pp: Sodium Proton Antiporter (H:Na Is 1:1), periplasmatic | H+ [periplasm] + Sodium [cytosol] ⇌ H+ [cytosol] + Sodium [periplasm] | several | - | - | -
NCAMt2rpp: Nicotinamide transport by proton symport reversible, periplasmatic | H+ [cytosol] + Nicotinamide [cytosol] ⇌ H+ [periplasm] + Nicotinamide [periplasm] | several | - | - | -
NCAMtex: Nicotinamide diffusion extracellular to periplasm | Nicotinamide [extracellular space] ⇌ Nicotinamide [periplasm] | several | - | - | -
NCHLPHNCLtex: Nitrosochloramphenicol diffusion extracellular to periplasm | Nitrosochloramphenicol [extracellular space] ⇌ Nitrosochloramphenicol [periplasm] | several | - | - | -
NH4tbpp: Transport of Ammonium ion, periplasmatic | Ammonium [periplasm] ⇌ Ammonium [cytosol] | several | - | - | -
NH4tex: Ammonium diffusion extracellular to periplasm | Ammonium [extracellular space] ⇌ Ammonium [periplasm] | several | - | - | -
NMNtex: NMN diffusion extracellular to periplasm | NMN [extracellular space] ⇌ NMN [periplasm] | several | - | - | -
NMNPpp: NMN permease, periplasmatic | NMN [periplasm] → NMN [cytosol] | several | - | - | -
NO2tex: Nitrite diffusion extracellular to periplasm | Nitrite [extracellular space] ⇌ Nitrite [periplasm] | several | - | - | -
NO2t2pp: nitrite transport in via proton symport, irreversible, periplasmatic | H+ [periplasm] + Nitrite [periplasm] → H+ [cytosol] + Nitrite [cytosol] | several | - | - | -
NO3t7pp: nitrate transport in via nitrite antiport, periplasmatic | Nitrite [cytosol] + Nitrate [periplasm] → Nitrite [periplasm] + Nitrate [cytosol] | several | - | - | -
NO3tex: Nitrate diffusion extracellular to periplasm | Nitrate [extracellular space] ⇌ Nitrate [periplasm] | several | - | - | -
NO3abcpp: nitrate transport via ABC system, periplasmatic | ATP [cytosol] + H2O [cytosol] + Nitrate [periplasm] → ADP [cytosol] + H+ [cytosol] + Nitrate [cytosol] + phosphate [cytosol] | several | 3.6.3.26 | - | -
NO3t2pp: nitrate transport in via proton symport, periplasmatic | H+ [periplasm] + Nitrate [periplasm] → H+ [cytosol] + Nitrate [cytosol] | several | - | - | -
NSLDP_M5_GLCtex: Nisoldipine (M5) Glucuronide diffusion extracellular to periplasm | Nisoldipine (M5) Glucuronide [extracellular space] ⇌ Nisoldipine (M5) Glucuronide [periplasm] | several | - | - | -
NSLDP_M5_GLCt2pp: Glucuronate transport in via proton symport Nisoldipine (M5) Glucuronide, periplasmatic | H+ [periplasm] + Nisoldipine (M5) Glucuronide [periplasm] → H+ [cytosol] + Nisoldipine (M5) Glucuronide [cytosol] | several | - | - | -
NSLDP_M5tepp: beta-glucuronidase reaction product export Nisoldipine (M5), periplasmatic | Nisoldipine (M5) [cytosol] → Nisoldipine (M5) [periplasm] | several | - | - | -
NSLDP_M5tex: Nisoldipine (M5) diffusion extracellular to periplasm | Nisoldipine (M5) [extracellular space] ⇌ Nisoldipine (M5) [periplasm] | several | - | - | -
NVERP_GLCtex: Norverapamil Glucuronide diffusion extracellular to periplasm | Norverapamil Glucuronide [extracellular space] ⇌ Norverapamil Glucuronide [periplasm] | several | - | - | -
NVERP_GLCt2pp: Glucuronate transport in via proton symport Norverapamil Glucuronide, periplasmatic | H+ [periplasm] + Norverapamil Glucuronide [periplasm] → H+ [cytosol] + Norverapamil Glucuronide [cytosol] | several | - | - | -
NVERPtex: Norverapamil diffusion extracellular to periplasm | Norverapamil [extracellular space] ⇌ Norverapamil [periplasm] | several | - | - | -
NZPtex: Nitrazepam, Benzalin, Neozepam diffusion extracellular to periplasm | Nitrazepam, Benzalin, Neozepam [extracellular space] ⇌ Nitrazepam, Benzalin, Neozepam [periplasm] | several | - | - | -
N_OH_PHTN_GLCtex: N-Hydroxylated Phenacetin Glucuronide diffusion extracellular to periplasm | N-Hydroxylated Phenacetin Glucuronide [extracellular space] ⇌ N-Hydroxylated Phenacetin Glucuronide [periplasm] | several | - | - | -
N_OH_PHTN_GLCt2pp: Glucuronate transport in via proton symport N-Hydroxylated Phenacetin Glucuronide, periplasmatic | N-Hydroxylated Phenacetin Glucuronide [periplasm] + H+ [periplasm] → N-Hydroxylated Phenacetin Glucuronide [cytosol] + H+ [cytosol] | several | - | - | -
N_OH_PHTNtepp: beta-glucuronidase reaction product export N-Hydroxylated Phenacetin, periplasmatic | N-Hydroxylated Phenacetin [cytosol] → N-Hydroxylated Phenacetin [periplasm] | several | - | - | -
N_OH_PHTNtex: N-Hydroxylated Phenacetin diffusion extracellular to periplasm | N-Hydroxylated Phenacetin [extracellular space] ⇌ N-Hydroxylated Phenacetin [periplasm] | several | - | - | -
O2t5ipp: O2 transport in via diffusion, periplasmatic | O2 [periplasm] → O2 [cytosol] | several | - | - | -
O2tex: O2 diffusion extracellular to periplasm | O2 [extracellular space] ⇌ O2 [periplasm] | several | - | - | -
OCDCAtex: octadecanoate (n-C18:0) diffusion extracellular to periplasm | octadecanoate (n-C18:0) [extracellular space] ⇌ octadecanoate (n-C18:0) [periplasm] | several | - | - | -
OCDCAt2pp: Octadecanoate transport via proton symport, periplasmatic | H+ [periplasm] + octadecanoate (n-C18:0) [periplasm] → H+ [cytosol] + octadecanoate (n-C18:0) [cytosol] | several | - | - | -
ODSM_EGLTMN_GLCtex: O-Desmethylepigalantamine Glucuronide diffusion extracellular to periplasm | O-Desmethylepigalantamine Glucuronide [extracellular space] ⇌ O-Desmethylepigalantamine Glucuronide [periplasm] | several | - | - | -
ODSM_EGLTMN_GLCt2pp: Glucuronate transport in via proton symport O-Desmethylepigalantamine Glucuronide, periplasmatic | H+ [periplasm] + O-Desmethylepigalantamine Glucuronide [periplasm] → H+ [cytosol] + O-Desmethylepigalantamine Glucuronide [cytosol] | several | - | - | -
ODSM_EGLTMNtepp: beta-glucuronidase reaction product export O-Desmethylepigalantamine, periplasmatic | O-Desmethylepigalantamine [cytosol] → O-Desmethylepigalantamine [periplasm] | several | - | - | -
ODSM_EGLTMNtex: O-Desmethylepigalantamine diffusion extracellular to periplasm | O-Desmethylepigalantamine [extracellular space] ⇌ O-Desmethylepigalantamine [periplasm] | several | - | - | -
ODSM_GLTMN_GLCtex: O-Desmethylgalantamine Glucuronide diffusion extracellular to periplasm | O-Desmethylgalantamine Glucuronide [extracellular space] ⇌ O-Desmethylgalantamine Glucuronide [periplasm] | several | - | - | -
ODSM_GLTMN_GLCt2pp: Glucuronate transport in via proton symport O-Desmethylgalantamine Glucuronide, periplasmatic | H+ [periplasm] + O-Desmethylgalantamine Glucuronide [periplasm] → H+ [cytosol] + O-Desmethylgalantamine Glucuronide [cytosol] | several | - | - | -
ODSM_GLTMNtepp: beta-glucuronidase reaction product export O-Desmethylgalantamine, periplasmatic | O-Desmethylgalantamine [cytosol] → O-Desmethylgalantamine [periplasm] | several | - | - | -
ODSM_GLTMNtex: O-Desmethylgalantamine diffusion extracellular to periplasm | O-Desmethylgalantamine [extracellular space] ⇌ O-Desmethylgalantamine [periplasm] | several | - | - | -
OH_ETR_GLCtex: Etravarine Monohydroxylated Glucuronide (M7) diffusion extracellular to periplasm | Etravarine Monohydroxylated Glucuronide (M7) [extracellular space] ⇌ Etravarine Monohydroxylated Glucuronide (M7) [periplasm] | several | - | - | -
OH_ETR_GLCt2pp: Glucuronate transport in via proton symport Etravarine Monohydroxylated Glucuronide (M7), periplasmatic | H+ [periplasm] + Etravarine Monohydroxylated Glucuronide (M7) [periplasm] → H+ [cytosol] + Etravarine Monohydroxylated Glucuronide (M7) [cytosol] | several | - | - | -
OH_ETRtepp: beta-glucuronidase reaction product export Etravarine Monohydroxylated (M1  M2  M3), periplasmatic | Etravarine Monohydroxylated (M1, M2, M3) [cytosol] → Etravarine Monohydroxylated (M1, M2, M3) [periplasm] | several | - | - | -
OH_ETRtex: Etravarine Monohydroxylated (M1, M2, M3) diffusion extracellular to periplasm | Etravarine Monohydroxylated (M1, M2, M3) [extracellular space] ⇌ Etravarine Monohydroxylated (M1, M2, M3) [periplasm] | several | - | - | -
OH_PBL_GLCtex: Phenobarbital O-Glucuronide diffusion extracellular to periplasm | Phenobarbital O-Glucuronide [extracellular space] ⇌ Phenobarbital O-Glucuronide [periplasm] | several | - | - | -
OH_PBL_GLCt2pp: Glucuronate transport in via proton symport Phenobarbital O-Glucuronide, periplasmatic | H+ [periplasm] + Phenobarbital O-Glucuronide [periplasm] → H+ [cytosol] + Phenobarbital O-Glucuronide [cytosol] | several | - | - | -
OH_PBLtepp: beta-glucuronidase reaction product export P-Hydroxyphenobarbital, periplasmatic | P-Hydroxyphenobarbital [cytosol] → P-Hydroxyphenobarbital [periplasm] | several | - | - | -
OH_PBLtex: P-Hydroxyphenobarbital diffusion extracellular to periplasm | P-Hydroxyphenobarbital [extracellular space] ⇌ P-Hydroxyphenobarbital [periplasm] | several | - | - | -
OXAtepp: Oxalate secretion by diffusion, periplasmatic | oxalate(2-) [cytosol] → oxalate(2-) [periplasm] | several | - | - | -
OXAtex: oxalate(2-) diffusion extracellular to periplasm | oxalate(2-) [extracellular space] ⇌ oxalate(2-) [periplasm] | several | - | - | -
PACtex: phenylacetate diffusion extracellular to periplasm | phenylacetate [extracellular space] ⇌ phenylacetate [periplasm] | several | - | - | -
PACt2rpp: phenylacetate transport in via proton symporter, periplasmatic | H+ [periplasm] + phenylacetate [periplasm] ⇌ H+ [cytosol] + phenylacetate [cytosol] | several | - | - | -
PBtex: Lead diffusion extracellular to periplasm | Lead [extracellular space] ⇌ Lead [periplasm] | several | - | - | -
PBtpp: Lead (Pb+2) ABC transporter, periplasmatic | ATP [cytosol] + H2O [cytosol] + Lead [cytosol] → ADP [cytosol] + H+ [cytosol] + Lead [periplasm] + phosphate [cytosol] | several | - | - | -
PCRESOLtex: p-Cresol diffusion extracellular to periplasm | p-Cresol [extracellular space] ⇌ p-Cresol [periplasm] | several | - | - | -
PCRESOLt2rpp: p-cresol transport via proton symport, periplasmatic | H+ [periplasm] + p-Cresol [periplasm] ⇌ H+ [cytosol] + p-Cresol [cytosol] | several | - | - | -
PHEMEtex: Protoheme diffusion extracellular to periplasm | Protoheme [extracellular space] ⇌ Protoheme [periplasm] | several | - | - | -
HEMEtipp: Heme transport via ABC system, periplasmatic | ATP [cytosol] + H2O [cytosol] + Protoheme [periplasm] → ADP [cytosol] + H+ [cytosol] + Protoheme [cytosol] + phosphate [cytosol] | several | - | - | -
PHE_Ltex: L-phenylalanine diffusion extracellular to periplasm | L-phenylalanine [extracellular space] ⇌ L-phenylalanine [periplasm] | several | - | - | -
PHEt2pp: L-phenylalanine transport via proton symport, periplasmatic | H+ [periplasm] + L-phenylalanine [periplasm] → H+ [cytosol] + L-phenylalanine [cytosol] | several | - | - | -
PHEtecpp: Transport of L-Phenylalanine  via Diffusion, periplasmatic | L-phenylalanine [periplasm] ⇌ L-phenylalanine [cytosol] | several | - | - | -
PHPPA_GLCtex: 3-(3-Hydroxyphenyl)Propionate Glucuronide diffusion extracellular to periplasm | 3-(3-Hydroxyphenyl)Propionate Glucuronide [extracellular space] ⇌ 3-(3-Hydroxyphenyl)Propionate Glucuronide [periplasm] | several | - | - | -
PHPPA_GLCt2pp: Glucuronate transport in via proton symport 3-(3-Hydroxyphenyl)Propionate Glucuronide, periplasmatic | H+ [periplasm] + 3-(3-Hydroxyphenyl)Propionate Glucuronide [periplasm] → H+ [cytosol] + 3-(3-Hydroxyphenyl)Propionate Glucuronide [cytosol] | several | - | - | -
PHPPAtepp: beta-glucuronidase reaction product export 3-(3-hydroxyphenyl)propionate, periplasmatic | p-hydroxyphenylpropionic acid [cytosol] → p-hydroxyphenylpropionic acid [periplasm] | several | - | - | -
PHPPAtex: p-hydroxyphenylpropionic acid diffusion extracellular to periplasm | p-hydroxyphenylpropionic acid [extracellular space] ⇌ p-hydroxyphenylpropionic acid [periplasm] | several | - | - | -
PHTN_GLCtex: Phenacetin Glucuronide diffusion extracellular to periplasm | Phenacetin Glucuronide [extracellular space] ⇌ Phenacetin Glucuronide [periplasm] | several | - | - | -
PHTN_GLCt2pp: Glucuronate transport in via proton symport Phenacetin Glucuronide, periplasmatic | H+ [periplasm] + Phenacetin Glucuronide [periplasm] → H+ [cytosol] + Phenacetin Glucuronide [cytosol] | several | - | - | -
PIMEtex: Pimelate diffusion extracellular to periplasm | Pimelate [extracellular space] ⇌ Pimelate [periplasm] | several | - | - | -
PIMEtrpp: pimelate transport via diffusion, reversible, periplasmatic | Pimelate [periplasm] ⇌ Pimelate [cytosol] | several | - | - | -
PIabcpp: phosphate transport via ABC system, periplasmatic | ATP [cytosol] + H2O [cytosol] + phosphate [periplasm] → ADP [cytosol] + H+ [cytosol] + 2 phosphate [cytosol] | several | - | - | -
PIt6bipp: PIt6b irreversible, periplasmatic | H+ [periplasm] + phosphate [periplasm] → H+ [cytosol] + phosphate [cytosol] | several | - | - | -
PIt7irpp: PIt7ir, periplasmatic | 3 Sodium [periplasm] + phosphate [periplasm] → 3 Sodium [cytosol] + phosphate [cytosol] | several | - | - | -
PItex: hydrogenphosphate diffusion extracellular to periplasm | phosphate [extracellular space] ⇌ phosphate [periplasm] | several | - | - | -
PNTO_Rtex: (R)-Pantothenate diffusion extracellular to periplasm | (R)-Pantothenate [extracellular space] ⇌ (R)-Pantothenate [periplasm] | several | - | - | -
PNTOt4pp: Pantothenate sodium symporter, periplasmatic | Sodium [periplasm] + (R)-Pantothenate [periplasm] → Sodium [cytosol] + (R)-Pantothenate [cytosol] | several | - | - | -
PPAt2rpp: Propionate transport via proton symport reversible, periplasmatic | H+ [cytosol] + Propionate [cytosol] ⇌ H+ [periplasm] + Propionate [periplasm] | several | - | - | -
PPAtex: propionate diffusion extracellular to periplasm | Propionate [extracellular space] ⇌ Propionate [periplasm] | several | - | - | -
PPItepp: Diphosphate exporter, periplasmatic | Diphosphate [cytosol] → Diphosphate [periplasm] | several | - | - | -
PPItex: Diphosphate diffusion extracellular to periplasm | Diphosphate [extracellular space] ⇌ Diphosphate [periplasm] | several | - | - | -
PPPNtex: Phenylpropanoate diffusion extracellular to periplasm | Phenylpropanoate [extracellular space] ⇌ Phenylpropanoate [periplasm] | several | - | - | -
PPPNt2rpp: 3-phenylpropionate transport via proton symport, reversible, periplasmatic | H+ [periplasm] + Phenylpropanoate [periplasm] ⇌ H+ [cytosol] + Phenylpropanoate [cytosol] | several | - | - | -
PROB_GLCtex: Probenecid Acyl Beta-D-Glucuronide diffusion extracellular to periplasm | Probenecid Acyl Beta-D-Glucuronide [extracellular space] ⇌ Probenecid Acyl Beta-D-Glucuronide [periplasm] | several | - | - | -
PROB_GLCt2pp: Glucuronate transport in via proton symport Probenecid Acyl Beta-D-Glucuronide, periplasmatic | H+ [periplasm] + Probenecid Acyl Beta-D-Glucuronide [periplasm] → H+ [cytosol] + Probenecid Acyl Beta-D-Glucuronide [cytosol] | several | - | - | -
PROBtepp: beta-glucuronidase reaction product export Probenecid, periplasmatic | Probenecid [cytosol] → Probenecid [periplasm] | several | - | - | -
PROBtex: Probenecid diffusion extracellular to periplasm | Probenecid [extracellular space] ⇌ Probenecid [periplasm] | several | - | - | -
PRONT_GLCtex: Prontosil Glucuronide diffusion extracellular to periplasm | Prontosil Glucuronide [extracellular space] ⇌ Prontosil Glucuronide [periplasm] | several | - | - | -
PRONT_GLCt2pp: Glucuronate transport in via proton symport Prontosil Glucuronide, periplasmatic | H+ [periplasm] + Prontosil Glucuronide [periplasm] → H+ [cytosol] + Prontosil Glucuronide [cytosol] | several | - | - | -
PRONTtepp: beta-glucuronidase reaction product export Prontosil, periplasmatic | Prontosil [cytosol] → Prontosil [periplasm] | several | - | - | -
PRONTtex: Prontosil diffusion extracellular to periplasm | Prontosil [extracellular space] ⇌ Prontosil [periplasm] | several | - | - | -
PROPL_GLCtex: Propranolol Glucuronide diffusion extracellular to periplasm | Propranolol Glucuronide [extracellular space] ⇌ Propranolol Glucuronide [periplasm] | several | - | - | -
PROPL_GLCt2pp: Glucuronate transport in via proton symport Propranolol Glucuronide, periplasmatic | H+ [periplasm] + Propranolol Glucuronide [periplasm] → H+ [cytosol] + Propranolol Glucuronide [cytosol] | several | - | - | -
PROPLtepp: beta-glucuronidase reaction product export Propranolol, periplasmatic | Propranolol [cytosol] → Propranolol [periplasm] | several | - | - | -
PROPLtex: Propranolol diffusion extracellular to periplasm | Propranolol [extracellular space] ⇌ Propranolol [periplasm] | several | - | - | -
PRO_Ltex: L-proline diffusion extracellular to periplasm | L-proline [extracellular space] ⇌ L-proline [periplasm] | several | - | - | -
PROPAT4tepp: Transport of Proline via Pat4, periplasmatic | L-proline [periplasm] ⇌ L-proline [cytosol] | several | - | - | -
PROabcpp: L-proline transport via ABC system, periplasmatic | ATP [cytosol] + H2O [cytosol] + L-proline [periplasm] → ADP [cytosol] + H+ [cytosol] + phosphate [cytosol] + L-proline [cytosol] | several | - | - | -
PROt2pp: L proline transport in via proton symport, periplasmatic | H+ [periplasm] + L-proline [periplasm] → H+ [cytosol] + L-proline [cytosol] | several | - | - | -
PROt4pp: Na+/Proline-L Symporter, periplasmatic | Sodium [periplasm] + L-proline [periplasm] → Sodium [cytosol] + L-proline [cytosol] | several | - | - | -
PRX_MII_GLCtex: Paroxetine Mii Glucuronide diffusion extracellular to periplasm | Paroxetine Mii Glucuronide [extracellular space] ⇌ Paroxetine Mii Glucuronide [periplasm] | several | - | - | -
PRX_MII_GLCt2pp: Glucuronate transport in via proton symport Paroxetine Mii Glucuronide, periplasmatic | H+ [periplasm] + Paroxetine Mii Glucuronide [periplasm] → H+ [cytosol] + Paroxetine Mii Glucuronide [cytosol] | several | - | - | -
PRX_MIItepp: beta-glucuronidase reaction product export Paroxetine Mii, periplasmatic | Paroxetine Mii [cytosol] → Paroxetine Mii [periplasm] | several | - | - | -
PRX_MIItex: Paroxetine Mii diffusion extracellular to periplasm | Paroxetine Mii [extracellular space] ⇌ Paroxetine Mii [periplasm] | several | - | - | -
PRX_MI_GLCtex: Paroxetine Mi Glucuronide diffusion extracellular to periplasm | Paroxetine Mi Glucuronide [extracellular space] ⇌ Paroxetine Mi Glucuronide [periplasm] | several | - | - | -
PRX_MI_GLCt2pp: Glucuronate transport in via proton symport Paroxetine Mi Glucuronide, periplasmatic | H+ [periplasm] + Paroxetine Mi Glucuronide [periplasm] → H+ [cytosol] + Paroxetine Mi Glucuronide [cytosol] | several | - | - | -
PRX_MItepp: beta-glucuronidase reaction product export Paroxetine Mi, periplasmatic | Paroxetine Mi [cytosol] → Paroxetine Mi [periplasm] | several | - | - | -
PRX_MItex: Paroxetine Mi diffusion extracellular to periplasm | Paroxetine Mi [extracellular space] ⇌ Paroxetine Mi [periplasm] | several | - | - | -
PTVSTGLUCtex: pitavastatin-glucuronide diffusion extracellular to periplasm | pitavastatin-glucuronide [extracellular space] ⇌ pitavastatin-glucuronide [periplasm] | several | - | - | -
PTVSTGLUCt2pp: Glucuronate transport in via proton symport pitavastatin-glucuronide, periplasmatic | H+ [periplasm] + pitavastatin-glucuronide [periplasm] → H+ [cytosol] + pitavastatin-glucuronide [cytosol] | several | - | - | -
PTVSTtepp: beta-glucuronidase reaction product export pitavastatin, periplasmatic | pitavastatin [cytosol] → pitavastatin [periplasm] | several | - | - | -
PTVSTtex: pitavastatin diffusion extracellular to periplasm | pitavastatin [extracellular space] ⇌ pitavastatin [periplasm] | several | - | - | -
PVSGLUCtex: pravastatin glucuronide diffusion extracellular to periplasm | pravastatin glucuronide [extracellular space] ⇌ pravastatin glucuronide [periplasm] | several | - | - | -
PVSGLUCt2pp: Glucuronate transport in via proton symport pravastatin glucuronide, periplasmatic | H+ [periplasm] + pravastatin glucuronide [periplasm] → H+ [cytosol] + pravastatin glucuronide [cytosol] | several | - | - | -
PVStepp: beta-glucuronidase reaction product export pravastatin, periplasmatic | pravastatin [cytosol] → pravastatin [periplasm] | several | - | - | -
PVStex: pravastatin diffusion extracellular to periplasm | pravastatin [extracellular space] ⇌ pravastatin [periplasm] | several | - | - | -
PYDAMtex: Pyridoxamine diffusion extracellular to periplasm | Pyridoxamine [extracellular space] ⇌ Pyridoxamine [periplasm] | several | - | - | -
PYDAMabcpp: Pyridoxamine transport via ECF transporter, periplasmatic | ATP [cytosol] + H2O [cytosol] + Pyridoxamine [periplasm] → ADP [cytosol] + H+ [cytosol] + phosphate [cytosol] + Pyridoxamine [cytosol] | several | - | - | -
PYDXNtex: Pyridoxine diffusion extracellular to periplasm | Pyridoxine [extracellular space] ⇌ Pyridoxine [periplasm] | several | - | - | -
PYDXNabcpp: Pyridoxine transport via ECF transporter, periplasmatic | ATP [cytosol] + H2O [cytosol] + Pyridoxine [periplasm] → ADP [cytosol] + H+ [cytosol] + phosphate [cytosol] + Pyridoxine [cytosol] | several | - | - | -
PYDXtex: Pyridoxal diffusion extracellular to periplasm | Pyridoxal [extracellular space] ⇌ Pyridoxal [periplasm] | several | - | - | -
PYDXabcpp: Pyridoxal transport via ECF transporter, periplasmatic | ATP [cytosol] + H2O [cytosol] + Pyridoxal [periplasm] → ADP [cytosol] + H+ [cytosol] + phosphate [cytosol] + Pyridoxal [cytosol] | several | - | - | -
R406_GLCtex: Lactam N-Glucuronide Of R406 diffusion extracellular to periplasm | Lactam N-Glucuronide Of R406 [extracellular space] ⇌ Lactam N-Glucuronide Of R406 [periplasm] | several | - | - | -
R406_GLCt2pp: Glucuronate transport in via proton symport Lactam N-Glucuronide Of R406, periplasmatic | H+ [periplasm] + Lactam N-Glucuronide Of R406 [periplasm] → H+ [cytosol] + Lactam N-Glucuronide Of R406 [cytosol] | several | - | - | -
R406tepp: beta-glucuronidase reaction product export R406, periplasmatic | R406 [cytosol] → R406 [periplasm] | several | - | - | -
R406tex: R406 diffusion extracellular to periplasm | R406 [extracellular space] ⇌ R406 [periplasm] | several | - | - | -
R529_GLCtex: Glucuronide R529 diffusion extracellular to periplasm | Glucuronide R529 [extracellular space] ⇌ Glucuronide R529 [periplasm] | several | - | - | -
R529_GLCt2pp: Glucuronate transport in via proton symport Glucuronide R529, periplasmatic | H+ [periplasm] + Glucuronide R529 [periplasm] → H+ [cytosol] + Glucuronide R529 [cytosol] | several | - | - | -
R529tepp: beta-glucuronidase reaction product export R529, periplasmatic | R529 [cytosol] → R529 [periplasm] | several | - | - | -
R529tex: R529 diffusion extracellular to periplasm | R529 [extracellular space] ⇌ R529 [periplasm] | several | - | - | -
R788tex: R788 (Fostamatinib) diffusion extracellular to periplasm | R788 (Fostamatinib) [extracellular space] ⇌ R788 (Fostamatinib) [periplasm] | several | - | - | -
REGFNB_GLCtex: regorafenib-N-?î?Ö-glucuronide diffusion extracellular to periplasm | regorafenib-N-ß-glucuronide [extracellular space] ⇌ regorafenib-N-ß-glucuronide [periplasm] | several | - | - | -
REGFNB_GLCt2pp: Glucuronate transport in via proton symport regorafenib-glucuronide, periplasmatic | H+ [periplasm] + regorafenib-N-ß-glucuronide [periplasm] → H+ [cytosol] + regorafenib-N-ß-glucuronide [cytosol] | several | - | - | -
REGFNBtepp: beta-glucuronidase reaction product export regorafenib, periplasmatic | Regorafenib [cytosol] → Regorafenib [periplasm] | several | - | - | -
REGFNBtex: Regorafenib diffusion extracellular to periplasm | Regorafenib [extracellular space] ⇌ Regorafenib [periplasm] | several | - | - | -
REP_GLCtex: Repaglinide Acyl-Beta-D-Glucuronide diffusion extracellular to periplasm | Repaglinide Acyl-Beta-D-Glucuronide [extracellular space] ⇌ Repaglinide Acyl-Beta-D-Glucuronide [periplasm] | several | - | - | -
REP_GLCt2pp: Glucuronate transport in via proton symport Repaglinide Acyl-Beta-D-Glucuronide, periplasmatic | H+ [periplasm] + Repaglinide Acyl-Beta-D-Glucuronide [periplasm] → H+ [cytosol] + Repaglinide Acyl-Beta-D-Glucuronide [cytosol] | several | - | - | -
REPtepp: beta-glucuronidase reaction product export Repaglinide, periplasmatic | Repaglinide [cytosol] → Repaglinide [periplasm] | several | - | - | -
REPtex: Repaglinide diffusion extracellular to periplasm | Repaglinide [extracellular space] ⇌ Repaglinide [periplasm] | several | - | - | -
RIBFLVtex: Riboflavin diffusion extracellular to periplasm | Riboflavin [extracellular space] ⇌ Riboflavin [periplasm] | several | - | - | -
RIBFLVt2rpp: riboflavin transport in via proton symport reversible, periplasmatic | H+ [periplasm] + Riboflavin [periplasm] ⇌ H+ [cytosol] + Riboflavin [cytosol] | several | - | - | -
RIB_Dtex: D-ribose diffusion extracellular to periplasm | D-ribose [extracellular space] ⇌ D-ribose [periplasm] | several | - | - | -
RIBabcpp: D-ribose transport via ABC system, periplasmatic | ATP [cytosol] + H2O [cytosol] + D-ribose [periplasm] → ADP [cytosol] + H+ [cytosol] + phosphate [cytosol] + D-ribose [cytosol] | several | 3.6.3.17 | - | -
RIBABCtepp: D-ribose transport out via ABC system, periplasmatic | ATP [cytosol] + H2O [cytosol] + D-ribose [cytosol] → ADP [cytosol] + H+ [cytosol] + phosphate [cytosol] + D-ribose [periplasm] | several | - | - | -
RMNtex: L-Rhamnose diffusion extracellular to periplasm | L-Rhamnose [extracellular space] ⇌ L-Rhamnose [periplasm] | several | - | - | -
RMNt2pp: L-rhamnose transport via proton symport, periplasmatic | H+ [periplasm] + L-Rhamnose [periplasm] ⇌ H+ [cytosol] + L-Rhamnose [cytosol] | several | - | - | -
RPN_104557_CB_GLCtex: SKF 104557 Carbamyl Glucuronide diffusion extracellular to periplasm | SKF 104557 Carbamyl Glucuronide [extracellular space] ⇌ SKF 104557 Carbamyl Glucuronide [periplasm] | several | - | - | -
RPN_104557_CB_GLCt2pp: Glucuronate transport in via proton symport SKF 104557 Carbamyl Glucuronide, periplasmatic | H+ [periplasm] + SKF 104557 Carbamyl Glucuronide [periplasm] → H+ [cytosol] + SKF 104557 Carbamyl Glucuronide [cytosol] | several | - | - | -
RPN_104557tepp: beta-glucuronidase reaction product export SKF 104557  (N-Despropyl Ropinirole), periplasmatic | SKF 104557 (N-Despropyl Ropinirole) [cytosol] → SKF 104557 (N-Despropyl Ropinirole) [periplasm] | several | - | - | -
RPN_104557tex: SKF 104557  (N-Despropyl Ropinirole) diffusion extracellular to periplasm | SKF 104557 (N-Despropyl Ropinirole) [extracellular space] ⇌ SKF 104557 (N-Despropyl Ropinirole) [periplasm] | several | - | - | -
RPN_96990_GLCtex: SKF 96990 Glucuronide diffusion extracellular to periplasm | SKF 96990 Glucuronide [extracellular space] ⇌ SKF 96990 Glucuronide [periplasm] | several | - | - | -
RPN_96990_GLCt2pp: Glucuronate transport in via proton symport SKF 96990 Glucuronide, periplasmatic | H+ [periplasm] + SKF 96990 Glucuronide [periplasm] → H+ [cytosol] + SKF 96990 Glucuronide [cytosol] | several | - | - | -
RPN_96990tepp: beta-glucuronidase reaction product export SKF 96990, periplasmatic | SKF 96990 [cytosol] → SKF 96990 [periplasm] | several | - | - | -
RPN_96990tex: SKF 96990 diffusion extracellular to periplasm | SKF 96990 [extracellular space] ⇌ SKF 96990 [periplasm] | several | - | - | -
RPN_OH_GLCtex: SKF 89124 Glucuronide diffusion extracellular to periplasm | SKF 89124 Glucuronide [extracellular space] ⇌ SKF 89124 Glucuronide [periplasm] | several | - | - | -
RPN_OH_GLCt2pp: Glucuronate transport in via proton symport SKF 89124 Glucuronide, periplasmatic | H+ [periplasm] + SKF 89124 Glucuronide [periplasm] → H+ [cytosol] + SKF 89124 Glucuronide [cytosol] | several | - | - | -
RPN_OHtepp: beta-glucuronidase reaction product export Hydroxy Ropinirole, periplasmatic | Hydroxy Ropinirole [cytosol] → Hydroxy Ropinirole [periplasm] | several | - | - | -
RPN_OHtex: Hydroxy Ropinirole diffusion extracellular to periplasm | Hydroxy Ropinirole [extracellular space] ⇌ Hydroxy Ropinirole [periplasm] | several | - | - | -
RSVGLUCtex: rosuvastatin-glucuronide diffusion extracellular to periplasm | rosuvastatin-glucuronide [extracellular space] ⇌ rosuvastatin-glucuronide [periplasm] | several | - | - | -
RSVGLUCt2pp: Glucuronate transport in via proton symport rosuvastatin-glucuronide, periplasmatic | H+ [periplasm] + rosuvastatin-glucuronide [periplasm] → H+ [cytosol] + rosuvastatin-glucuronide [cytosol] | several | - | - | -
RSVtepp: beta-glucuronidase reaction product export rosuvastatin, periplasmatic | rosuvastatin [cytosol] → rosuvastatin [periplasm] | several | - | - | -
RSVtex: rosuvastatin diffusion extracellular to periplasm | rosuvastatin [extracellular space] ⇌ rosuvastatin [periplasm] | several | - | - | -
R_6OH_WARF_GLCtex: R-6-Hydroxywarfarin Glucuronate diffusion extracellular to periplasm | R-6-Hydroxywarfarin Glucuronate [extracellular space] ⇌ R-6-Hydroxywarfarin Glucuronate [periplasm] | several | - | - | -
R_6OH_WARF_GLCt2pp: Glucuronate transport in via proton symport R-6-Hydroxywarfarin Glucuronate, periplasmatic | R-6-Hydroxywarfarin Glucuronate [periplasm] + H+ [periplasm] → R-6-Hydroxywarfarin Glucuronate [cytosol] + H+ [cytosol] | several | - | - | -
R_6OH_WARFtepp: beta-glucuronidase reaction product export R-6-Hydroxywarfarin, periplasmatic | R-6-Hydroxywarfarin [cytosol] → R-6-Hydroxywarfarin [periplasm] | several | - | - | -
R_6OH_WARFtex: R-6-Hydroxywarfarin diffusion extracellular to periplasm | R-6-Hydroxywarfarin [extracellular space] ⇌ R-6-Hydroxywarfarin [periplasm] | several | - | - | -
R_7OH_WARF_GLCtex: R-7-Hydroxy Warfarin Glucuronate diffusion extracellular to periplasm | R-7-Hydroxy Warfarin Glucuronate [extracellular space] ⇌ R-7-Hydroxy Warfarin Glucuronate [periplasm] | several | - | - | -
R_7OH_WARF_GLCt2pp: Glucuronate transport in via proton symport R-7-Hydroxy Warfarin Glucuronate, periplasmatic | R-7-Hydroxy Warfarin Glucuronate [periplasm] + H+ [periplasm] → R-7-Hydroxy Warfarin Glucuronate [cytosol] + H+ [cytosol] | several | - | - | -
R_7OH_WARFtepp: beta-glucuronidase reaction product export R-7-Hydroxywarfarin, periplasmatic | R-7-Hydroxywarfarin [cytosol] → R-7-Hydroxywarfarin [periplasm] | several | - | - | -
R_7OH_WARFtex: R-7-Hydroxywarfarin diffusion extracellular to periplasm | R-7-Hydroxywarfarin [extracellular space] ⇌ R-7-Hydroxywarfarin [periplasm] | several | - | - | -
R_8OH_WARF_GLCtex: R-8-Hydroxywarfarin Glucuronate diffusion extracellular to periplasm | R-8-Hydroxywarfarin Glucuronate [extracellular space] ⇌ R-8-Hydroxywarfarin Glucuronate [periplasm] | several | - | - | -
R_8OH_WARF_GLCt2pp: Glucuronate transport in via proton symport R-8-Hydroxywarfarin Glucuronate, periplasmatic | R-8-Hydroxywarfarin Glucuronate [periplasm] + H+ [periplasm] → R-8-Hydroxywarfarin Glucuronate [cytosol] + H+ [cytosol] | several | - | - | -
R_8OH_WARFtepp: beta-glucuronidase reaction product export R-8-Hydroxywarfarin, periplasmatic | R-8-Hydroxywarfarin [cytosol] → R-8-Hydroxywarfarin [periplasm] | several | - | - | -
R_8OH_WARFtex: R-8-Hydroxywarfarin diffusion extracellular to periplasm | R-8-Hydroxywarfarin [extracellular space] ⇌ R-8-Hydroxywarfarin [periplasm] | several | - | - | -
SALCNtex: Salicin diffusion extracellular to periplasm | Salicin [extracellular space] ⇌ Salicin [periplasm] | several | - | - | -
SALCptspp: salicin transport via PEP:Pyr PTS, periplasmatic | Phosphoenolpyruvate [cytosol] + Salicin [periplasm] → Pyruvate [cytosol] + Salicin 6-phosphate [cytosol] | several | - | - | -
SBT_Dtex: D-glucitol diffusion extracellular to periplasm | D-glucitol [extracellular space] ⇌ D-glucitol [periplasm] | several | - | - | -
SBTptspp: D sorbitol transport via PEPPyr PTS, periplasmatic | Phosphoenolpyruvate [cytosol] + D-glucitol [periplasm] → Pyruvate [cytosol] + D-Sorbitol 6-phosphate [cytosol] | several | - | - | -
SB_611855tepp: beta-glucuronidase reaction product export Sb-611855 (Intermediate Of M3), periplasmatic | Sb-611855 (Intermediate Of M3) [cytosol] → Sb-611855 (Intermediate Of M3) [periplasm] | several | - | - | -
SB_611855tex: Sb-611855 (Intermediate Of M3) diffusion extracellular to periplasm | Sb-611855 (Intermediate Of M3) [extracellular space] ⇌ Sb-611855 (Intermediate Of M3) [periplasm] | several | - | - | -
SB_Ytepp: beta-glucuronidase reaction product export Sb_Y (Intermediate Of M4), periplasmatic | Sb_Y (Intermediate Of M4) [cytosol] → Sb_Y (Intermediate Of M4) [periplasm] | several | - | - | -
SB_Ytex: Sb_Y (Intermediate Of M4) diffusion extracellular to periplasm | Sb_Y (Intermediate Of M4) [extracellular space] ⇌ Sb_Y (Intermediate Of M4) [periplasm] | several | - | - | -
SCH_488128tex: SCH 488128 diffusion extracellular to periplasm | SCH 488128 [extracellular space] ⇌ SCH 488128 [periplasm] | several | - | - | -
SCH_488128t2pp: Glucuronate transport in via proton symport SCH 488128, periplasmatic | H+ [periplasm] + SCH 488128 [periplasm] → H+ [cytosol] + SCH 488128 [cytosol] | several | - | - | -
SCH_57871_GLCtex: SCH 57871 Glucuronide diffusion extracellular to periplasm | SCH 57871 Glucuronide [extracellular space] ⇌ SCH 57871 Glucuronide [periplasm] | several | - | - | -
SCH_57871_GLCt2pp: Glucuronate transport in via proton symport SCH 57871 Glucuronide, periplasmatic | H+ [periplasm] + SCH 57871 Glucuronide [periplasm] → H+ [cytosol] + SCH 57871 Glucuronide [cytosol] | several | - | - | -